A KEGG organism pathway
Organism: Burkholderia cenocepacia DWS 37E-2 (Prokaryotes > Bacteria > Betaproteobacteria > Burkholderia)
Projected from a reference pathway through KEGG orthologs, so not all of it need apply to this organism.
Only part of this genome's gene assignments is listed here.

Reactions:
- Chorismate => Anthranilate. Chorismate + L-Glutamine <=> Anthranilate + Pyruvate + L-Glutamate (R00986, EC 4.1.3.27). Catalysed by anthranilate synthase component I: trpE (DM40_1236); anthranilate synthase component II: DM40_1235.

This pathway is Phenazine biosynthesis - Burkholderia cenocepacia DWS 37E-2.
KEGG pathway bcew00405
Class: Metabolism > Biosynthesis of other secondary metabolites
